Gut microbiome atlas model msp_0498: Arginine and proline metabolism
Organism: Ruminococcus sp. CAG:488 (metagenomic species pangenome msp_0498)
22 reactions.
The model file names no subsystems; reactions are grouped by the subsystem or pathway that their identifiers have in BiGG, VMH, KEGG or MetaCyc, so a group may be only a fragment of its pathway.

- L-Arginine + H+ → CO2 + Agmatine in the cytosol. L-Arginine carboxy-lyase (EC 4.1.1.19), no gene assigned.
- H2O + Agmatine → NH3 + N-Carbamoylputrescine in the cytosol. Agmatine iminohydrolase (EC 3.5.3.12), no gene assigned.
- H2O + 2 H+ + N-Carbamoylputrescine → CO2 + NH3 + Putrescine in the cytosol. N-Carbamoylputrescine amidohydrolase (EC 3.5.1.53), no gene assigned.
- Acetyl-CoA + Putrescine → CoA + H+ + N-Acetylputrescine in the cytosol. Acetyl-CoA:alkane-alpha,omega-diamine N-acetyltransferase (EC 2.3.1.57), no gene assigned.
- 2-Oxoglutarate + Putrescine ⇌ L-Glutamate + 4-Aminobutanal in the cytosol. putrescine:2-oxoglutarate aminotransferase (EC 2.6.1.29, 2.6.1.82), no gene assigned.
- ATP + L-Glutamate + H+ ⇌ ADP + L-Glutamyl 5-phosphate in the cytosol. ATP:L-glutamate 5-phosphotransferase (EC 2.7.2.11), no gene assigned.
- NADP + Phosphate + L-Glutamate5-semialdehyde ⇌ NADPH + L-Glutamyl 5-phosphate in the cytosol. L-Glutamate-5-semialdehyde:NADP+ 5-oxidoreductase (phosphorylationg) (EC 1.2.1.41), no gene assigned.
- Acetyl-CoA + L-Glutamate → CoA + H+ + N-Acetyl-L-glutamate in the cytosol. Acetyl-CoA:L-glutamate N-acetyltransferase (EC 2.3.1.1), no gene assigned.
- L-Glutamate + N-Acetylornithine ⇌ Ornithine + N-Acetyl-L-glutamate in the cytosol. N2-Acetyl-L-ornithine:L-glutamate N-acetyltransferase (EC 2.3.1.35), no gene assigned.
- Ornithine → NH3 + H+ + L-Proline in the cytosol. L-Ornithine ammonia-lyase(cyclizing) (EC 4.3.1.12), no gene assigned.
- NAD + L-Proline ⇌ NADH + H+ + 1-Pyrroline-5-carboxylate in the cytosol. L-Proline:NAD+ 5-oxidoreductase (EC 1.5.1.2), no gene assigned.
- NADP + L-Proline ⇌ NADPH + H+ + 1-Pyrroline-5-carboxylate in the cytosol. L-Proline:NADP+ 5-oxidoreductase (EC 1.5.1.2), no gene assigned.
- Ornithine + Carbamoylphosphate → Phosphate + 2 H+ + Citrulline in the cytosol. Carbamoyl-phosphate:L-ornithine carbamoyltransferase (EC 2.1.3.3), no gene assigned.
- ATP + H+ + N-Acetyl-L-glutamate ⇌ ADP + n-acetylglutamyl-phosphate in the cytosol. ATP:N-acetyl-L-glutamate 5-phosphotransferase (EC 2.7.2.8), no gene assigned.
- NADP + Phosphate + 2-Acetamido-5-oxopentanoate ⇌ NADPH + n-acetylglutamyl-phosphate in the cytosol. N-Acetyl-L-glutamate-5-semialdehyde:NADP+ 5-oxidoreductase (EC 1.2.1.38), no gene assigned.
- 2-Oxoglutarate + N-Acetylornithine ⇌ L-Glutamate + 2-Acetamido-5-oxopentanoate in the cytosol. N2-Acetyl-L-ornithine:2-oxoglutarate aminotransferase (EC 2.6.1.11), no gene assigned.
- H2O + NAD + 4-Aminobutanal → NADH + 2 H+ + GABA in the cytosol. 4-aminobutanal:NAD+ 1-oxidoreductase (EC 1.2.1.19, 1.2.1.3), no gene assigned.
- H2O + Creatinine → Creatine in the cytosol. Creatinine amidohydrolase (EC 3.5.2.10), no gene assigned.
- H+ + D-Proline + Dihydrolipoate → 5-Aminopentanoate + Lipoate in the cytosol. 5-Aminopentanoate:lipoate oxidoreductase (cyclizing) (EC 1.4.1.12, 1.21.4.1), no gene assigned.
- H2O + H+ + Creatinine → NH3 + N-Methylhydantoin in the cytosol. Creatinine iminohydrolase (EC 3.5.4.21), no gene assigned.
- NAD + trans-4-Hydroxy-L-proline ⇌ NADH + H+ + 3-Hydroxy-L-1-pyrroline-5-carboxylate in the cytosol. trans-4-Hydroxy-L-proline:NAD+ 5-oxidoreductase (EC 1.5.1.2, 1.5.1.12), no gene assigned.
- NADP + trans-4-Hydroxy-L-proline ⇌ NADPH + H+ + 3-Hydroxy-L-1-pyrroline-5-carboxylate in the cytosol. trans-4-Hydroxy-L-proline:NADP+ 5-oxidoreductase (EC 1.5.1.2, 1.5.1.12), no gene assigned.